78346.0 (lanl/friendlyNets): Carbon fixation in photosynthetic organisms
Organism: Bifidobacterium ruminantium
3 reactions and 3 genes.
The model file names no subsystems; reactions are grouped by the subsystem or pathway that their identifiers have in BiGG, VMH, KEGG or MetaCyc, so a group may be only a fragment of its pathway.

reaction | equation | compartment | EC | gene rule | PMID
Sedoheptulose 1,7-bisphosphate D-glyceraldehyde-3-phosphate-lyase | Sedoheptulose 1,7-bisphosphate <=> D-Erythrose4-phosphate + Glycerone-phosphate | cytosol | 4.1.2.-, 4.1.2.13 | MBM6746939.1 | -
D-Fructose 6-phosphate:D-glyceraldehyde-3-phosphate glycolaldehyde transferase | D-fructose-6-phosphate + Glyceraldehyde3-phosphate <=> D-Xylulose5-phosphate + D-Erythrose4-phosphate | cytosol | 2.2.1.1 | MBM6746795.1 | -
D-fructose-6-phosphate D-erythrose-4-phosphate-lyase (adding phosphate; acetyl-phosphate-forming) | Phosphate + D-fructose-6-phosphate => H2O + Acetylphosphate + D-Erythrose4-phosphate | cytosol | 4.1.2.22 | MBM6745815.1 | -

Genes: MBM6746939.1, MBM6745815.1, MBM6746795.1